239935.2189 (emmamglass/ProbioticsAndWomensHealth), a genome-scale metabolic model of Akkermansia muciniphila: subsystems with one or two reactions
The model file names no subsystems; reactions are grouped by the subsystem or pathway that their identifiers have in BiGG, VMH, KEGG or MetaCyc, so a group may be only a fragment of its pathway.
The model names genes by KEGG entries, such as amu:Amuc_1543. These are probably homologs, not this organism's own genes.

Propanoate metabolism
1. 2-Oxobutanoate formate lyase, EC 2.3.1.-, 2.3.1.54
   CoA + 2-Oxobutyrate <-> Formate + Propionyl-CoA  (cytosol)
   Genes: amu:Amuc_1543
2. PTAALT-RXN, EC 2.3.1.-, 2.3.1.222, 2.3.1.8
   Propionyl-CoA + Phosphate <-> CoA + Propionyl phosphate  (cytosol)
   Genes: amu:Amuc_1428

cyanate degradation
1. Carbonic acid hydro-lyase, EC 4.2.1.1
   H2CO3 + H+ <-> H2O + CO2  (cytosol)
   Genes: mep:MPQ_0512 or sur:STAUR_2177

molybdenum cofactor biosynthesis
1. Adenylyl-Molybdopterin:Molybdate Molybdate Transferase (Amp-Forming), EC 2.10.1.1
   Molybdate + 5'-O-{[({[(5aR,8R,9aR)-2-amino-4-oxo-6-sulfanyl-7-sulfido-3,5,5a,8,9a,10-hexahydro-4H-pyrano[3,2-g]pteridin-8-yl]methoxy}phosphinato)oxy]phosphinato}adenosine + H+ <-> Mo-molybdopterin + H2O + AMP  (cytosol)
   Genes: lxl:KDY119_02433 or iva:Isova_2221 or aai:AARI_04680

Steroid biosynthesis
1. Farnesyl-diphosphate:farnesyl-diphosphate farnesyltransferase, EC 2.5.1.-, 2.5.1.103, 2.5.1.21
   2 Farnesyldiphosphate -> PPi + H+ + Presqualene diphosphate  (cytosol)
   Genes: amu:Amuc_0365
2. SQS, EC 1.3.1.96, 2.5.1.21
   Presqualene diphosphate + NADPH -> Supraene + NADP + PPi  (cytosol)
   Genes: amu:Amuc_0365

superpathway of ergosterol biosynthesis I
1. Farnesyl-diphosphate farnesyltransferase, EC 2.5.1.21
   NADPH + 2 Farnesyldiphosphate -> NADP + 2 PPi + H+ + Supraene  (cytosol)
   Genes: amu:Amuc_0365

Biosynthesis of unsaturated fatty acids
1. rxn07573, EC 1.1.1.-
   3-Oxostearoyl-CoA + NADPH + H+ <-> 3-Hydroxystearoyl-CoA + NADP  (cytosol)
   Genes: amu:Amuc_0994 or mpli:E1742_00135 or ipo:Ilyop_1509 or bvv:BHK69_15990 or amu:Amuc_1389

Cyanoamino acid metabolism
1. (R)-Prunasin beta-D-glucohydrolase, EC 3.2.1.118
   H2O + (R)-Prunasin <-> Mandelonitrile + ALPHA-D-GLUCOSE  (cytosol)
   Genes: sde:Sde_2497 or cell:CBR65_08560 or salh:HMF8227_00894 or ttu:TERTU_3750
2. amygdalin beta-glucosidase, EC 3.2.1.117
   (R)-Prunasin + ALPHA-D-GLUCOSE <-> (R)-Amygdalin + H2O  (cytosol)
   Genes: sde:Sde_2497 or cell:CBR65_08560 or salh:HMF8227_00894 or ttu:TERTU_3750

Phenylpropanoid biosynthesis
1. Beta-D-Glucosyl-2-Coumarinate Glucohydrolase, EC 3.2.1.21
   beta-D-Glucosyl-2-coumarinate + H2O <-> beta-D-Glucose + 2-Coumarinate  (cytosol)
   Genes: sde:Sde_2497 or cell:CBR65_08560 or salh:HMF8227_00894 or ttu:TERTU_3750

C5-Branched dibasic acid metabolism
1. Itaconate--CoA ligase (ADP-forming), EC 6.2.1.5
   Itaconate + ATP + CoA <-> Itaconyl-CoA + ADP + Phosphate  (cytosol)
   Genes: amu:Amuc_1713 or amu:Amuc_1712

lactose degradation II
1. 3-Ketolactose Hydrolase, EC 3.2.1.23
   3-Ketolactose + H2O <-> 3-Keto-beta-D-galactose + beta-D-Glucose  (cytosol)
   Genes: amu:Amuc_1667 or amu:Amuc_0539 or lrs:PX52LOC_03356 or alus:STSP2_02529 or amu:Amuc_0824 or amu:Amuc_0771 or agl:PYTT_1906 or amu:Amuc_1666 or agl:PYTT_0736 or vbh:CMV30_06060 or amu:Amuc_0290 or pbk:Back11_57910 or plab:C6361_00715

Glycosphingolipid biosynthesis - ganglio series
1. N-Acetyl-D-galactosaminyl-(N-acetylneuraminyl)-D-galactosyl-D- glucosylceramide N-acetylhexosaminohydrolase, EC 3.2.1.52
   GM2 + H2O <-> N-Acetyl-beta-D-galactosamine + GM3  (cytosol)
   Genes: amu:Amuc_1032 or amu:Amuc_1924 or agl:PYTT_1791 or amu:Amuc_0868 or smb:smi_1537 or amu:Amuc_2018 or amu:Amuc_0369 or dys:G7050_07390 or amu:Amuc_2136 or amu:Amuc_0397 or amu:Amuc_2019 or sgw:D7D53_00670 or amu:Amuc_1669

Metabolism of xenobiotics by cytochrome P450
1. Trichloroethanol:NAD+ oxidoreductase, EC 1.1.1.1
   Chloral hydrate + NADH + H+ <-> Trichloroethanol + H2O + NAD  (cytosol)
   Genes: amu:Amuc_1911

Naphthalene degradation
1. Alcohol:Nad+ Oxidoreductase, EC 1.1.1.1
   (2-Naphthyl)methanol + NAD <-> 2-Naphthaldehyde + NADH + H+  (cytosol)
   Genes: amu:Amuc_1911
2. 1-Hydroxymethylnaphthalene:Nad+ Oxidoreductase, EC 1.1.1.1
   1-Naphthalenemethanol + NAD <-> 1-Naphthaldehyde + NADH + H+  (cytosol)
   Genes: amu:Amuc_1911

Tyrosine metabolism
1. 3,4-Dihydroxyphenylglycolaldehyde Reductase, EC 1.1.1.1
   3,4-Dihydroxymandelaldehyde + NADH + H+ <-> 3,4-Dihydroxyphenylethyleneglycol + NAD  (cytosol)
   Genes: amu:Amuc_1911
2. L-Tyrosine Phenol-Lyase (Deaminating; Pyruvate-Forming), EC 4.1.99.2
   H2O + L-Tyrosine -> Phenol + NH3 + Pyruvate  (cytosol)
   Genes: amu:Amuc_1995

Retinol metabolism
1. Retinol Dehydrogenase, EC 1.1.1.1, 1.1.1.105
   Retinol + NAD <-> Retinal + NADH + H+  (cytosol)
   Genes: amu:Amuc_1911

Carbon fixation in photosynthetic organisms
1. Transketolase, Putative, EC 2.2.1.1
   D-fructose-6-phosphate + Glyceraldehyde3-phosphate <-> D-Xylulose5-phosphate + D-Erythrose4-phosphate  (cytosol)
   Genes: amu:Amuc_0530
2. Sedoheptulose 1,7-Bisphosphate D-Glyceraldehyde-3-Phosphate-Lyase, EC 4.1.2.-, 4.1.2.13
   D-Erythrose4-phosphate + Glycerone-phosphate <-> Sedoheptulose 1,7-bisphosphate  (cytosol)
   Genes: amu:Amuc_0721

S-methyl-5'-thioadenosine degradation III
1. S-Methyl-5'-Thioadenosine Amidohydrolase, EC 3.5.4.31
   5-Methylthioadenosine + H2O + H+ <-> 5'-Deoxy-5'-methylthioinosine + NH3  (cytosol)
   Genes: amu:Amuc_1688

glycerol degradation V
1. Phosphoenolpyruvate:glycerone phosphotransferase, EC 2.7.1.121
   Glycerone + Phosphoenolpyruvate -> Pyruvate + Glycerone-phosphate  (cytosol)
   Genes: mant:BHD05_11420

Sesquiterpenoid and triterpenoid biosynthesis
1. squalene mutase (cyclizing), EC 4.2.1.129
   H2O + Supraene -> 22-Hopanol  (cytosol)
   Genes: acy:Anacy_5203 or amu:Amuc_0525 or alo:CRK61965
2. squalene mutase (cyclizing), EC 5.4.99.17
   Supraene -> Diploptene  (cytosol)
   Genes: acy:Anacy_5203 or amu:Amuc_0525 or alo:CRK61965

enterobacterial common antigen biosynthesis
1. Udp-N-Acetyl-D-Glucosamine:Undecaprenyl-Phosphate N-Acetyl-D-Glucosamine Phosphotransferase, EC 2.7.8.33
   UDP-N-acetylglucosamine + Undecaprenylphosphate <-> Undecaprenyl diphospho N-acetyl-glucosamine + UMP  (cytosol)
   Genes: gur:Gura_3046 or ffa:FFWV33_16615

superpathway of (Kdo)2-lipid A biosynthesis
1. D-Arabinose-5-Phosphate Aldose-Ketose-Isomerase, EC 5.3.1.13
   D-Ribulose5-phosphate <-> D-Arabinose5-phosphate  (cytosol)
   Genes: amu:Amuc_0523

Styrene degradation
1. Acrylamidase, EC 3.5.1.4
   Acrylamide + H2O -> Acrylate + NH3  (cytosol)
   Genes: lagg:B0E33_10030 or vei:Veis_0353
2. rxn03704, EC 1.13.11.2
   3-Vinylcatechol + O2 -> 2-Hydroxy-6-oxoocta-2,4,7-trienoate + H+  (cytosol)
   Genes: sai:Saci_2295

superpathway of cytosolic glycolysis (plants), pyruvate dehydrogenase and TCA cycle
1. 2-Oxoglutarate dehydrogenase complex, EC 1.2.1.M9, 1.2.4.2, 1.8.1.4
   NAD + CoA + 2-Oxoglutarate <-> NADH + CO2 + Succinyl-CoA  (cytosol)
   Genes: amu:Amuc_1692 or amu:Amuc_1693 or amu:Amuc_1689

Kdo transfer to lipid IVA III (Chlamydia)
1. Cmp-3-Deoxy-D-Manno-Oct-2-Ulosonate:(Kdo)2-Lipid Iva 3-Deoxy-D-Manno-Oct-2-Ulosonate Transferase [(2->8) Glycosidic Bond-Forming], EC 2.4.99.14
   CMP-KDO + kdo2-lipid iva <-> Kdo3-lipid IVA + CMP + H+  (cytosol)
   Genes: amu:Amuc_0474 or gdj:Gdia_3122

Limonene and pinene degradation
1. Perillyl-alcohol:NAD+ oxidoreductase, EC 1.1.1.144
   Perillyl alcohol + NAD <-> Perillaldehyde + NADH + H+  (cytosol)
   Genes: ag:AAC25032

Phosphonate and phosphinate metabolism
1. acetyl-CoA:demethylphosphinothricin N-acetyltransferase, EC 2.3.1.-, 2.3.1.183
   Demethylphosphinothricin + Acetyl-CoA <-> N-Adpt + CoA + H+  (cytosol)
   Genes: ag:CAA35093
2. CTP:choline-phosphate cytidylyltransferase, EC 2.7.7.15
   2-Trimethylaminoethylphosphonate + CTP <-> CMP-2-trimethylaminoethylphosphonate + PPi + H+  (cytosol)
   Genes: amu:Amuc_1747

pyruvate fermentation to acetate and lactate I
1. Pyruvate Dehydrogenase, EC 1.2.1.-, 1.2.1.M10, 1.2.4.1
   NAD + CoA + Pyruvate <-> NADH + CO2 + Acetyl-CoA  (cytosol)
   Genes: amu:Amuc_0885 or sus:Acid_0352 or amu:Amuc_0947 or amu:Amuc_1689

Xylene degradation
1. 4-Methylcatechol:oxygen 2,3-oxidoreductase(decyclizing), EC 1.13.11.2
   4-Methylcatechol + O2 -> 2-Hydroxy-5-methyl-cis,cis-muconic semialdehyde + H+  (cytosol)
   Genes: sai:Saci_2295
2. 3-Methylcatechol:oxygen 2,3-oxidoreductase(decyclizing), EC 1.13.11.2
   3-Methylcatechol + O2 -> 2-Hydroxy-6-oxo-hept-2,4-dienoate + H+  (cytosol)
   Genes: sai:Saci_2295

Pentose and glucuronate interconversions
1. GALU, EC 2.7.7.9
   UTP + Glucose-1-phosphate <-> PPi + UDP-glucose  (cytosol)
   Genes: amu:Amuc_1741
2. 2,3-cis-polyol(DPN) dehydrogenase (C3-5), EC 1.1.1.9
   Xylitol + NAD <-> D-Lyxulose + NADH + H+  (cytosol)
   Genes: amu:Amuc_2116

superpathway of seleno-compound metabolism
1. O3-Acetyl-L-serine acetate-lyase (adding hydrogen sulfide), EC 2.5.1.47
   O-Acetyl-L-serine + Selenide <-> Selenocysteine + Acetate  (cytosol)
   Genes: amu:Amuc_1301 or amu:Amuc_2014

Biosynthesis of ansamycins
1. R09854
   Isobutyryl-CoA + N-desmethyl-4,5-desepoxy-maytansinol <-> N-demethyl--4,5-desepoxy-ansamitocin P-3 + CoA  (cytosol)
   Genes: apre:CNX65_16235
2. 1-deoxy-1-imino-D-erythrose 4-phosphate synthase, EC 2.2.1.1
   Aminofructose 6-phosphate + ribose-5-phosphate <-> Iminoerythrose 4-phosphate + Sedoheptulose7-phosphate  (cytosol)
   Genes: amu:Amuc_0530

Caprolactam degradation
1. N-cyclohexylformamide hydro-lyase, EC 4.2.1.103
   N-Cyclohexylformamide + H+ <-> Cyclohexyl isocyanide + H2O  (cytosol)
   Genes: pch:EY04_20820
2. epsilon-Caprolactone lactonohydrolase, EC 3.1.1.-, 3.1.1.17
   2-Oxepanone + H2O -> 6-Hydroxyhexanoate + H+  (cytosol)
   Genes: psl:Psta_4204

Fluorobenzoate degradation
1. 5-fluoromuconolactone lactonohydrolase, EC 3.1.1.45
   5-Fluoromuconolactone + H2O <-> F- + 2 H+ + Maleylacetate  (cytosol)
   Genes: dpg:DESPIGER_0862 or lgl:AO203_08880
2. 4-fluoromuconolactone lactonohydrolase, EC 3.1.1.45
   4-Fluoromuconolactone + H2O <-> 2 H+ + F- + Maleylacetate  (cytosol)
   Genes: dpg:DESPIGER_0862 or lgl:AO203_08880

Toluene degradation
1. Dienelactone Hydrolase, EC 3.1.1.45
   2-Chloro-5-methyl-cis-dienelactone + H2O <-> 2-Chloro-5-methylmaleylacetate + H+  (cytosol)
   Genes: dpg:DESPIGER_0862 or lgl:AO203_08880
2. Dienelactone Hydrolase, EC 3.1.1.45
   3-Chloro-2-methylmaleylacetate + H+ -> 3-Chloro-2-methyldienelactone + H2O  (cytosol)
   Genes: dpg:DESPIGER_0862 or lgl:AO203_08880

Aminoacyl-tRNA biosynthesis
1. Glu-Trna(Gln):L-Glutamine Amido-Ligase(Adp-Forming), EC 6.3.5.7
   Glu-tRNA(Gln) + H2O + ATP + L-Glutamine <-> Gln-tRNA(Gln) + ADP + Phosphate + L-Glutamate + H+  (cytosol)
   Genes: ert:EUR_22340 or amu:Amuc_1782 or amu:Amuc_0213 or amu:Amuc_1783
2. Asp-tRNA(Asn):L-glutamine amido-ligase (ADP-forming), EC 6.3.5.6
   Asn-tRNA(Asn) + ADP + Phosphate + L-Glutamate + 2 H+ <-> Asp-tRNA(Asn) + H2O + ATP + L-Glutamine  (cytosol)
   Genes: ert:EUR_22340 or amu:Amuc_1782 or amu:Amuc_0213 or amu:Amuc_1783

Ascorbate and aldarate metabolism
1. L-Gulono-1,4-lactone lactonohydrolase, EC 3.1.1.17, 3.1.1.25
   L-Gulonolactone + H2O <-> Gulonate + H+  (cytosol)
   Genes: psl:Psta_4204

Biosynthesis of type II polyketide products
1. R09354
   Plicamycin -> 4'-keto-mithramycin + 2 H+  (cytosol)
   Genes: ag:CAK50787

Steroid hormone biosynthesis
1. Estrone 3-sulfate sulfohydrolase, EC 3.1.6.1, 3.1.6.2
   Estrone 3-sulfate + H2O -> Estrone + Sulfate + H+  (cytosol)
   Genes: vir:X953_15095

Ether lipid metabolism
1. R07385, EC 3.1.4.4
   Plasmenylethanolamine + H2O <-> Aminoethanol + 2-Acyl-1-(1-alkenyl)-sn-glycero-3-phosphate + H+  (cytosol)
   Genes: ppul:RO07_21795

poly(ribitol phosphate) wall teichoic acid biosynthesis I (B. subtilis)
1. Udp-N-Acetyl-D-Mannosamine:N-Acetyl-Beta-D-Glucosaminyldiphosphoundecaprenol Beta-1,4-N-Acetylmannosaminyltransferase, EC 2.4.1.187
   UDP-N-acetyl-D-mannosamine + Undecaprenyl diphospho N-acetyl-glucosamine <-> N-Acetyl-beta-D-mannosaminyl-1,4-N-acetyl-D- glucosaminyldiphosphoundecaprenol + UDP  (cytosol)

oleoresin monoterpene volatiles biosynthesis
1. (-)-Beta-Phellandrene Synthase, EC 4.2.3.52
   Geranyldiphosphate -> (-)-beta-Phellandrene + PPi + H+  (cytosol)

nitrogen fixation I (ferredoxin)
1. NITROGENASE-RXN, EC 1.18.6.1
   8 Reduced-ferredoxins + 16 H2O + 16 ATP + N2 <-> 8 Oxidized-ferredoxins + 16 ADP + 16 Phosphate + 2 NH3 + 6 H+ + H2  (cytosol)

iron reduction and absorption
1. RXN-9458.ce
   2 Fe2+ [extracellular] <-> 2 Fe2+ [cytosol]

capsaicin biosynthesis
1. RXN-8926
   3 H2O + H+ + Isobutyryl-CoA + 2 Malonyl-acyl-carrierprotein- <-> (E)-8-methyl-6-nonenoate + 4 O2 + CoA + 2 ACP  (cytosol)
2. rxn41088_c
   9 NADPH + 8 H+ + Isobutyryl-CoA + 2 Malonyl-acyl-carrierprotein- <-> 5 H2O + 9 NADP + CoA + 2 ACP + (E)-8-methyl-6-nonenoate  (cytosol)

indole-3-acetate degradation
1. Anthranilate Hydroxylase, EC 1.14.12.1
   NADH-P-OR-NOP + O2 + 3 H+ + Anthranilate <-> NAD(P)+ + CO2 + NH3 + Catechol  (cytosol)

nitrite-dependent anaerobic methane oxidation
1. R09996
   2 NO <-> O2 + N2  (cytosol)

nitrogen fixation II (flavodoxin)
1. Reduced Flavodoxin:Dinitrogen Oxidoreductase (Atp-Hydrolysing), EC 1.19.6.1
   6 Reduced-flavodoxins + H2O + ATP + 7 H+ + N2 <-> 6 Oxidized-flavodoxins + ADP + Phosphate + 2 NH3  (cytosol)

L-methionine biosynthesis IV (archaea)
1. rxn41427_c, EC 2.8.1.m
   3 H+ + H2S + L-Aspartate4-semialdehyde + 2 Reduced-ferredoxins <-> H2O + Homocysteine + 2 Oxidized-ferredoxins  (cytosol)

superpathway of phospholipid biosynthesis I (bacteria)
1. Acyl-Coa:Sn-Glycerol-3-Phosphate 1-O-Acyltransferase, EC 2.3.1.15
   Glycerol-3-phosphate + strcoa <-> 1-octadecanoyl-sn-glycerol 3-phosphate + CoA  (cytosol)

nitrate reduction I (denitrification)
1. Trans-Rxn0-239.Cp
   Nitrate [extracellular] + Nitrite [extracellular] <-> Nitrate [cytosol] + Nitrite [cytosol]

L-lysine biosynthesis I
1. L-Aspartate-4-Semialdehyde Hydro-Lyase (Adding Pyruvate And Cyclizing), EC 4.2.1.52
   Pyruvate + L-Aspartate4-semialdehyde -> Dihydrodipicolinate + 2 H2O + H+  (cytosol)

4-aminophenol degradation
1. benzene-1,4-diol synthase, EC 3.5.4.-
   H2O + H+ + p-Aminophenol <-> NH3 + Quinol  (cytosol)

rubber biosynthesis
1. Farnesyl Diphosphate:Isopentenyl Diphosphate Farnesyl Cistransferase, EC 2.5.1.-
   Isopentenyldiphosphate + Farnesyldiphosphate -> trans,trans,cis-Geranylgeranyl diphosphate + PPi + H+  (cytosol)

1,3-propanediol biosynthesis (engineered)
1. D-glucose transport in via proton symport
   D-Glucose [extracellular] + H+ [extracellular] <-> D-Glucose [cytosol] + H+ [cytosol]